One subsystem of AGORA2 Helicobacter pylori GAM263BFi, a genome-scale metabolic model of Helicobacter pylori GAM263BFi, version 2.01: 8 reactions and 6 genes.
Reactions are grouped by the subsystem they have in other AGORA2 strains.

reaction | equation | compartment | EC | gene rule | PMID
(5-Glutamyl)-peptide:amino-acid 5-glutamyltransferase | L-3-Cyanoalanine + L-glutamate + H+ <=> gamma-Glutamyl-beta-cyanoalanine + H2O | cytoplasm | 2.3.2.2 | HMPREF1419_RS08500 | -
(5-Glutamyl)-peptide:amino-acid 5-glutamyltransferase | L-3-Cyanoalanine + L-glutamate + 2 H+ => gamma-Glutamyl-3-aminopropiononitrile + CO2 + H2O | cytoplasm | 2.3.2.2 | HMPREF1419_RS08500 | -
Alanyl Aminopeptidase (Cys-Gly) | L-cysteinylglycine + H2O => L-cysteine + Glycine | cytoplasm | 3.4.11.1, 3.4.11.2, 3.4.11.23, 3.4.13.-, 3.4.13.18 | HMPREF1419_RS03295 or WP_001955495.1 or HMPREF1419_RS05805 | -
Gamma-Glutamylcysteine Synthetase | ATP + L-cysteine + L-glutamate => ADP + gamma-L-Glutamyl-L-cysteine + H+ + phosphate | cytoplasm | 6.3.2.2 | - | -
Glutathione Synthetase | ATP + gamma-L-Glutamyl-L-cysteine + Glycine => ADP + Reduced glutathione + H+ + phosphate | cytoplasm | 6.3.2.3 | - | -
Glutathione:poly(4-glutamyl-cysteinyl)glycine 4-glutamylcysteinyltransferase | (gamma-Glutamylcysteine)n-glycine + Reduced glutathione <=> [Glu(-Cys)]n+1-Gly + Glycine | cytoplasm | - | WP_001937679.1 | -
Gamma-glutamyltransferase | L-cysteinylglycine + L-glutamate => Reduced glutathione + H2O | cytoplasm | 2.3.2.2 | HMPREF1419_RS08500 | -
trypanothione:hydroperoxide oxidoreductase | N1,N8-Bis(glutathionyl)spermidine + Hydroperoxide <=> H2O + ROH + Trypanothione disulfide | cytoplasm | - | WP_001956132.1 | -

Genes: HMPREF1419_RS08500, HMPREF1419_RS03295, WP_001955495.1, HMPREF1419_RS05805, WP_001937679.1, WP_001956132.1

Subsystem: Glutathione metabolism